Galactose metabolism in Leuconostoc gelidum JB7
Subsystem of AGORA2 Leuconostoc gelidum JB7, a genome-scale metabolic model of Leuconostoc gelidum JB7, version 2.01. It holds 7 reactions and 6 genes.
Reactions are grouped by the subsystem they have in other AGORA2 strains.

1. galactose-6-phosphate isomerase, EC 5.3.1.26
   6-Phospho-D-galactose <=> D-Tagatose 6-phosphate  (cytoplasm)
   Genes: g.25724.CDS.139

2. b-galactosidase, EC 3.2.1.23
   H2O + Lactose => D-Galactose + D-glucose  (cytoplasm)
   Genes: g.25724.CDS.333 or g.25724.CDS.333

3. Galactokinase, EC 2.7.1.6
   ATP + D-Galactose => ADP + D-galactopyranose 1-phosphate + H+  (cytoplasm)
   Genes: g.25724.CDS.701

4. Galactose-1-Phosphate Uridylyltransferase, EC 2.7.7.10, 2.7.7.64
   D-galactopyranose 1-phosphate + H+ + UTP <=> Diphosphate + UDP-D-galactose(2-)  (cytoplasm)
   Genes: g.25724.CDS.815

5. UDPglucose 4-Epimerase, EC 5.1.3.2
   UDPglucose <=> UDP-D-galactose(2-)  (cytoplasm)
   Genes: g.25724.CDS.893

6. UDPglucose-Hexose-1-Phosphate Uridylyltransferase, EC 2.7.7.12
   D-galactopyranose 1-phosphate + UDPglucose <=> D-Glucose 1-phosphate + UDP-D-galactose(2-)  (cytoplasm)

7. UTP-Glucose-1-Phosphate Uridylyltransferase, EC 2.7.7.9
   D-Glucose 1-phosphate + H+ + UTP <=> Diphosphate + UDPglucose  (cytoplasm)
   Genes: g.25724.CDS.733

Genes: g.25724.CDS.139, g.25724.CDS.701, g.25724.CDS.815, g.25724.CDS.733, g.25724.CDS.333, g.25724.CDS.893